Lysine metabolism in Phaeobacter gallaeciensis JL2886
Subsystem of EMBL GEMs Phaeobacter gallaeciensis JL2886, a genome-scale metabolic model of Phaeobacter gallaeciensis JL2886. It holds 17 reactions and 10 genes.
The model file names no subsystems; reactions are grouped by the subsystem or pathway that their identifiers have in BiGG, VMH, KEGG or MetaCyc, so a group may be only a fragment of its pathway.

reaction | equation | compartment | EC | gene rule | PMID
Lysine oxygenase | L-Lysine + O2 -> CO2 + H+ + H2O + 5-Aminopentanamide | cytosol | 1.13.12.2 | - | -
APENTAMAH | H2O + 5-Aminopentanamide -> 5-Aminopentanoate + Ammonia | cytosol | 3.5.1.30 | - | -
5-aminopentanoate:2-oxoglutarate aminotransferase | 2-Oxoglutarate + 5-Aminopentanoate <-> L-Glutamate + 5-Oxopentanoate | cytosol | 2.6.1.48 | - | -
2 aminoadipate transaminase | L-Glutamate + 2 Oxoadipate <-> 2-Oxoglutarate + L 2 Aminoadipate | cytosol | 2.6.1.39 | - | -
D Lysine2 oxoglutarate aminotransferase | 2-Oxoglutarate + D-Lysine <-> D-Glutamate + 6-Amino-2-oxohexanoate | cytosol | - | WP_065271671.1 | -
PPD2CSPp spontaneous cyclization reaction | 6-Amino-2-oxohexanoate <-> H2O + Delta1-Piperideine-2-carboxylate | cytosol | - | - | -
L PipecolateNADP 2 oxidoreductase | H+ + NADPH + Delta1-Piperideine-2-carboxylate -> NADP+ + L-Pipecolate | cytosol | 1.5.1.21 | WP_065270944.1 | -
L Pipecolateoxygen 1 6 oxidoreductase | O2 + L-Pipecolate -> H+ + Hydrogen peroxide + 2,3,4,5-Tetrahydropyridine-2-carboxylate | cytosol | 1.5.3.7 | WP_065271737.1 | -
AAPSAS | H+ + H2O + 2,3,4,5-Tetrahydropyridine-2-carboxylate <-> L 2 Aminoadipate 6 semialdehyde | cytosol | 1.2.1.31, 1.4.1.18 | - | -
L-aminoadipate-semialdehyde dehydrogenase (NADH) | H2O + NAD+ + L 2 Aminoadipate 6 semialdehyde -> 2 H+ + NADH + L 2 Aminoadipate | cytosol | 1.2.1.31 | - | -
D Lysinepyruvate aminotransferase | Pyruvate + D-Lysine <-> D-Alanine + 6-Amino-2-oxohexanoate | cytosol | - | WP_065271671.1 | -
Glutarate-semialdehyde:NAD+ oxidoreductase | H2O + NAD+ + 5-Oxopentanoate -> 2 H+ + NADH + Glutarate | cytosol | 1.2.1.20 | WP_065271686.1 or WP_065271752.1 or WP_065273549.1 | -
Glutaryl-CoA synthetase | ATP + CoA + Glutarate -> ADP + Phosphate + Glutaryl-CoA | cytosol | 6.2.1.6 | WP_065272509.1 | -
Glutaryl-CoA dehydrogenase (citosol) | FAD + H+ + Glutaryl-CoA -> Crotonoyl-CoA + CO2 + FADH2 | cytosol | 1.3.99.7 | WP_065270285.1 | -
Lysine racemase | L-Lysine <-> D-Lysine | cytosol | 5.1.1.9 | - | -
2 Oxoadipatelipoamde 2 oxidoreductase decarboxylating and acceptor succinylating | H+ + 2 Oxoadipate + Lipoamide -> CO2 + S-Glutaryldihydrolipoamide | cytosol | 1.2.4.2 | WP_065272506.1 | -
Glutaryl CoAdihydrolipoamide S succinyltransferase | CoA + S-Glutaryldihydrolipoamide -> Dihydrolipoamide + Glutaryl-CoA | cytosol | 2.3.1.61 | WP_065272507.1 | -

Genes: WP_065270944.1, WP_065271671.1, WP_065272509.1, WP_065272507.1, WP_065270285.1, WP_065271737.1, WP_065272506.1, WP_065271686.1, WP_065271752.1, WP_065273549.1